Diaphorobacter-nitroreducens (paromita98/RECONSTRUCTION-OF-GENOME-SCALE-METABOLIC-MODEL): L-cysteine biosynthesis III (from L-homocysteine)
Organism: Diaphorobacter nitroreducens
6 reactions and 6 genes.

reaction | equation | compartment | EC | gene rule | PMID
L-cystathionine cysteine-lyase (deaminating; 2-oxobutanoate-forming) | H2O + Cystathionine => NH3 + 2-Oxobutyrate + L-Cysteine | cytosol | 4.4.1.1, 4.2.1.15 | NZ_CP016278_1_1361493_1362770 or NZ_CP016278_1_3646229_3644937 or NZ_CP016278_1_561856_563037 or NZ_CP016278_1_653924_652644 | -
L-Cysteine hydrogen-sulfide-lyase (deaminating; pyruvate-forming) | H2O + L-Cysteine => H+ + Pyruvate + NH3 + H2S | cytosol | 4.4.1.1, 4.2.1.15 | NZ_CP016278_1_1361493_1362770 or NZ_CP016278_1_3646229_3644937 or NZ_CP016278_1_561856_563037 or NZ_CP016278_1_653924_652644 | -
L-Cystine L-Cysteine-lyase (deaminating) | H2O + L-Cystine <=> Pyruvate + NH3 + Thiocysteine | cytosol | 4.4.1.1, 4.2.1.15 | NZ_CP016278_1_1361493_1362770 or NZ_CP016278_1_3646229_3644937 or NZ_CP016278_1_561856_563037 or NZ_CP016278_1_653924_652644 | -
Selenomethionine methanethiol-lyase (deaminating) | H2O + Selenomethionine <=> NH3 + 2-Oxobutyrate + Methaneselenol | cytosol | 4.4.1.11 | NZ_CP016278_1_1361499_1362770 or NZ_CP016278_1_3646229_3644937 or NZ_CP016278_1_561856_563037 or NZ_CP016278_1_653906_652641 | -
Selenocystathionine Lysteine-lyase (deaminating) | H2O + Selenocystathionine <=> NH3 + 2-Oxobutyrate + Selenocysteine | cytosol | 4.4.1.1, 4.2.1.15 | NZ_CP016278_1_1361493_1362770 or NZ_CP016278_1_3646229_3644937 or NZ_CP016278_1_561856_563037 or NZ_CP016278_1_653924_652644 | -
2-Aminobut-2-enoate aminohydrolase (spontaneous) | H2O + 2-Aminobut-2-enoate => NH3 + 2-Oxobutyrate | cytosol | 4.4.1.2 | NZ_CP016278_1_1361499_1362770 or NZ_CP016278_1_3646229_3644937 or NZ_CP016278_1_561856_563037 or NZ_CP016278_1_653906_652641 | -

Genes: NZ_CP016278_1_1361493_1362770, NZ_CP016278_1_3646229_3644937, NZ_CP016278_1_561856_563037, NZ_CP016278_1_653924_652644, NZ_CP016278_1_1361499_1362770, NZ_CP016278_1_653906_652641